One subsystem of iCN718 strain model 470.2669, a genome-scale metabolic model of Acinetobacter baumannii strain 470.2669: 14 reactions and 15 genes.

1. Leucine transaminase, EC 2.6.1.42, 2.6.1.6, 2.6.1.67
   2-Oxoglutarate + L-Leucine <=> 4-Methyl-2-oxopentanoate + L-Glutamate  (cytosol)
   Genes: ABAYE0577

2. Isoleucine transaminase, EC 2.6.1.42
   2-Oxoglutarate + L-Isoleucine <=> (S)-3-Methyl-2-oxopentanoate + L-Glutamate  (cytosol)
   Genes: ABAYE0577

3. Ketol-acid reductoisomerase (2,3-dihydroxy-3-methylbutanoate), EC 1.1.1.383, 1.1.1.86
   (S)-2-Acetolactate + H+ + NADPH => (R)-2,3-Dihydroxy-3-methylbutanoate + NADP+  (cytosol)
   Genes: ABAYE3238

4. Dihydroxy-acid dehydratase (2,3-dihydroxy-3-methylbutanoate), EC 4.2.1.9
   (R)-2,3-Dihydroxy-3-methylbutanoate => 3-Methyl-2-oxobutanoate + H2O  (cytosol)
   Genes: ABAYE0023 or ABAYE1724 or ABAYE1781

5. 2-isopropylmalate synthase, EC 2.3.3.13
   3-Methyl-2-oxobutanoate + Acetyl-CoA + H2O <=> 3-Carboxy-3-hydroxy-4-methylpentanoate + CoA + H+  (cytosol)
   Genes: ABAYE3292

6. IP3DH
   3-Carboxy-3-hydroxy-4-methylpentanoate <=> 3-Carboxy-2-hydroxy-4-methylpentanoate + H2O  (cytosol)
   Genes: ABAYE3359 and ABAYE3360

7. 3-isopropylmalate dehydrogenase, EC 1.1.1.85
   3-Carboxy-2-hydroxy-4-methylpentanoate + NAD+ => 3-Carboxy-4-methyl-2-oxopentanoate + H+ + NADH  (cytosol)
   Genes: ABAYE3357

8. 2-Oxo-4-methyl-3-carboxypentanoate decarboxylation, EC 1.1.1.85
   3-Carboxy-4-methyl-2-oxopentanoate + H+ => 4-Methyl-2-oxopentanoate + CO2  (cytosol)

9. 2-aceto-2-hydroxybutanoate synthase, EC 2.2.1.6
   2-Oxobutanoate + H+ + Pyruvate => (S)-2-Aceto-2-hydroxybutanoate + CO2  (cytosol)
   Genes: ABAYE2836 or (ABAYE3239 and ABAYE3240)

10. Ketol-acid reductoisomerase (2-Acetolactate), EC 1.1.1.86
   (S)-2-Aceto-2-hydroxybutanoate + H+ + NADPH => (R)-2,3-Dihydroxy-3-methylpentanoate + NADP+  (cytosol)
   Genes: ABAYE3238

11. Dihydroxy-acid dehydratase (2,3-dihydroxy-3-methylpentanoate), EC 4.2.1.9
   (R)-2,3-Dihydroxy-3-methylpentanoate => (S)-3-Methyl-2-oxopentanoate + H2O  (cytosol)
   Genes: ABAYE0023 or ABAYE1724 or ABAYE1781

12. Leucyl-tRNA synthetase, EC 6.1.1.4
   ATP C10H12N5O13P3 + L-Leucine + TRNA(Leu) => AMP C10H12N5O7P + L-Leucyl-tRNA(Leu) + Diphosphate  (cytosol)
   Genes: ABAYE3244

13. Valyl-tRNA synthetase, EC 6.1.1.9
   ATP C10H12N5O13P3 + TRNA(Val) + L-Valine => AMP C10H12N5O7P + Diphosphate + L-Valyl-tRNA(Val)  (cytosol)
   Genes: ABAYE0740

14. Isoleucyl-tRNA synthetase, EC 6.1.1.5
   ATP C10H12N5O13P3 + L-Isoleucine + TRNA(Ile) => AMP C10H12N5O7P + L-Isoleucyl-tRNA(Ile) + Diphosphate  (cytosol)
   Genes: ABAYE3852

Genes: ABAYE3292, ABAYE0577, ABAYE3238, ABAYE0023, ABAYE1724, ABAYE1781, ABAYE2836, ABAYE3239, ABAYE3240, ABAYE3357, ABAYE3244, ABAYE0740, ABAYE3852, ABAYE3359, ABAYE3360

Subsystem: Valine, leucine and isoleucine biosynthesis